One subsystem of bg11-EX_photon_e:478.046-control_1h_30Context_Model (extrevaro/e-merlin), a genome-scale metabolic model of an organism or community that the file does not name: 17 reactions and 28 genes.
The model file names no subsystems; reactions are grouped by the subsystem or pathway that their identifiers have in BiGG, VMH, KEGG or MetaCyc, so a group may be only a fragment of its pathway.

- D-Glycerate 2-phosphate <-> H2O + Phosphoenolpyruvate in the cytosol. Enolase (EC 4.2.1.11), encoded by SGL_RS17675.
- ADP C10H12N5O10P2 + H+ + Phosphoenolpyruvate -> ATP C10H12N5O13P3 + Pyruvate in the cytosol. Pyruvate kinase (EC 2.7.1.40), encoded by SGL_RS07035 or SGL_RS15640.
- CoA + Pyruvate + 2 Oxidized ferredoxin -> H+ + CO2 + Acetyl-CoA + 2 Reduced ferredoxin in the cytosol. Pyruvate-ferredoxin oxidoreductase (EC 1.2.7.1, 1.2.7.11), encoded by SGL_RS16420.
- H2O + ATP C10H12N5O13P3 + Pyruvate -> 2 H+ + Phosphate + AMP C10H12N5O7P + Phosphoenolpyruvate in the cytosol. Phosphoenolpyruvate synthase (EC 2.7.9.2), encoded by SGL_RS15890.
- NAD+ + CoA + Pyruvate -> NADH + CO2 + Acetyl-CoA in the cytosol. Pyruvate dehydrogenase (EC 1.2.1, 1.2.1.51, 1.2.4.1), encoded by SGL_RS02780 or SGL_RS12465 or (SGL_RS06345 and SGL_RS12345).
- ATP C10H12N5O13P3 + H+ + D-Glucose 1-phosphate -> Diphosphate + ADPglucose C16H23N5O15P2 in the cytosol. Glucose-1-phosphate adenylyltransferase (EC 2.7.7.27), encoded by SGL_RS18090.
- ADPglucose C16H23N5O15P2 -> ADP C10H12N5O10P2 + H+ + Glycogen C6H10O5 in the cytosol. Glycogen synthase (ADPGlc) (EC 2.4.1.21), encoded by SGL_RS02105 or SGL_RS12525.
- D-Glycerate 2-phosphate <-> 3-Phospho-D-glycerate in the cytosol. Phosphoglycerate mutase (EC 5.4.2.1, 5.4.2.11, 5.4.2.12), encoded by SGL_RS02245 or SGL_RS06605 or SGL_RS12450 or SGL_RS14390.
- ATP C10H12N5O13P3 + 3-Phospho-D-glycerate <-> ADP C10H12N5O10P2 + 3-Phospho-D-glyceroyl phosphate in the cytosol. Phosphoglycerate kinase (EC 2.7.2.3), encoded by SGL_RS11980.
- H+ + NADPH + 3-Phospho-D-glyceroyl phosphate -> NADP+ + Phosphate + Glyceraldehyde 3-phosphate in the cytosol. Glyceraldehyde-3-phosphate dehydrogenase (NAD(P)+) (phosphorylating) (EC 1.2.1.13, 1.2.1.59), encoded by SGL_RS17045.
- D-Fructose 1,6-bisphosphate <-> Glyceraldehyde 3-phosphate + Dihydroxyacetone phosphate in the cytosol. Fructose-bisphosphate aldolase (EC 4.1.2.13), encoded by SGL_RS11345 or SGL_RS13385.
- Dihydroxyacetone phosphate <-> Glyceraldehyde 3-phosphate in the cytosol. Triose-phosphate isomerase (EC 5.3.1.1), encoded by SGL_RS13180.
- ATP C10H12N5O13P3 + D-Glucose -> ADP C10H12N5O10P2 + D-Glucose 6-phosphate + H+ in the cytosol. Hexokinase (D-glucose:ATP) (EC 2.7.1.1, 2.7.1.2), encoded by SGL_RS12595 or SGL_RS15590.
- D-Glucose 6-phosphate <-> D-Fructose 6-phosphate in the cytosol. Glucose-6-phosphate isomerase (EC 5.3.1.9), encoded by SGL_RS10125.
- ATP C10H12N5O13P3 + D-Fructose 6-phosphate -> ADP C10H12N5O10P2 + H+ + D-Fructose 1,6-bisphosphate in the cytosol. Phosphofructokinase (EC 2.7.1.11), encoded by SGL_RS03255 or SGL_RS16400.
- H2O + D-Fructose 1,6-bisphosphate -> Phosphate + D-Fructose 6-phosphate in the cytosol. Fructose-bisphosphatase (EC 3.1.3.11), encoded by SGL_RS09170 or SGL_RS11420.
- ATP C10H12N5O13P3 + D-Glucose -> ADP C10H12N5O10P2 + H+ + Beta D glucose 6 phosphate C6H11O9P in the cytosol. Glucokinase, encoded by SGL_RS15590.

Subsystem: Glycolysis / Gluconeogenesis